Glyoxylate and dicarboxylate metabolism in Enterococcus faecalis ATCC 19433 = NBRC 100480
Subsystem of Enterococcus_faecalis_ATCC_19433_SEED_model (Waschina/gapseqEval), a genome-scale metabolic model of Enterococcus faecalis ATCC 19433 = NBRC 100480. It holds 7 reactions and 7 genes.
The model file names no subsystems; reactions are grouped by the subsystem or pathway that their identifiers have in BiGG, VMH, KEGG or MetaCyc, so a group may be only a fragment of its pathway.

- NAD + Glycerate <=> NADH + H+ + Tartronate semialdehyde in the cytosol_0. Glycerate NAD plus oxidoreductase (EC 1.1.1.60), encoded by fig|1169286.3.peg.2422 or fig|1169286.3.peg.2422.
- NADP + Glycerate <=> NADPH + H+ + Tartronate semialdehyde in the cytosol_0. Glycerate NADP plus oxidoreductase (EC 1.1.1.60), encoded by fig|1169286.3.peg.2422 or fig|1169286.3.peg.2422.
- NAD + Glycine + Tetrahydrofolate <=> NADH + CO2 + NH3 + 5-10-Methylenetetrahydrofolate in the cytosol_0. glycine synthase (EC 1.4.4.2, 1.8.1.4, 2.1.2.10), encoded by fig|1169286.3.peg.1576.
- 4-Hydroxy-2-oxoglutarate <=> Pyruvate + Glyoxalate in the cytosol_0. 4 hydroxy 2 oxoglutarate glyoxylate lyase pyruvate forming (EC 4.1.3.16, 4.1.3.42), encoded by ((fig|1169286.3.peg.2038 or fig|1169286.3.peg.2689 or fig|1169286.3.peg.358) and (fig|1169286.3.peg.2038 or fig|1169286.3.peg.2689 or fig|1169286.3.peg.358)) or (fig|1169286.3.peg.2038 or fig|1169286.3.peg.358 or fig|1169286.3.peg.2689).
- CO2 + 2-Hydroxy-3-oxoadipate <=> 2-Oxoglutarate + Glyoxalate + H+ in the cytosol_0. 2 oxoglutarate glyoxylate succinaldehydetransferase decarboxylating (EC 2.2.1.5), encoded by fig|1169286.3.peg.381.
- 2 Glyoxalate + H+ => Tartronate semialdehyde + CO2 in the cytosol_0. glyoxylate carboxy lyase dimerizing tartronate semialdehyde forming (EC 4.1.1.47), encoded by unknown gene.
- H2O + 2-Phosphoglycolate => Phosphate + Glycolate in the cytosol_0. 2-Phosphoglycolate phosphohydrolase (EC 3.1.3.18), encoded by fig|1169286.3.peg.2448.

Genes: fig|1169286.3.peg.2422, fig|1169286.3.peg.1576, fig|1169286.3.peg.2038, fig|1169286.3.peg.2689, fig|1169286.3.peg.358, fig|1169286.3.peg.2448, fig|1169286.3.peg.381